BV (cumbof/muODE): 4-hydroxy-2(1H)-quinolone biosynthesis
Organism: an organism or community that the file does not name
4 reactions and 2 genes.

- NH3 + Chorismate -> Pyruvate + H+ + H2O + Anthranilate in the cytosol. chorismate pyruvate-lyase (amino-accepting; anthranilate-forming) (EC 4.1.3.27), encoded by CP000139_1_4116. KEGG R00985; MetaNetX MNXR95844.
- ATP + CoA + Anthranilate -> AMP + PPi + Anthranilyl-CoA in the cytosol. Anthranilate:CoA ligase (AMP-forming) (EC 6.2.1.32), encoded by CP000139_1_590. KEGG R00982; MetaNetX MNXR106771.
- L-Glutamine + Chorismate -> Pyruvate + H+ + L-Glutamate + Anthranilate in the cytosol. Chorismate pyruvate-lyase (amino-accepting) (EC 4.1.3.27), encoded by CP000139_1_4116. KEGG R00986; MetaNetX MNXR95843.
- ATP + CoA + N-Methylanthranilate -> AMP + PPi + N-Methylanthraniloyl-CoA in the cytosol. N-Methylanthranilate:CoA ligase (AMP-forming) (EC 6.2.1.32), encoded by CP000139_1_590. KEGG R07416; MetaNetX MNXR111059.

Genes: CP000139_1_590, CP000139_1_4116